Cardiolipin Biosynthesis CL(20:4(5Z,8Z,11Z,14Z)/18:2(9Z,12Z)/18:1(9Z)/16:0) (SMP0242906)

Organism: Homo sapiens
Category: Metabolite Pathway / Metabolic

Reactions among these elements:
1. Dihydroxyacetone phosphate + NADH => Glycerol 3-phosphate + NAD; catalysed by Glycerol-3-phosphate dehydrogenase [NAD(+)], cytoplasmic (GPD1)
2. Arachidonyl-CoA + Glycerol 3-phosphate => Coenzyme A + LysoPA(20:4(5Z,8Z,11Z,14Z)/0:0); catalysed by Glycerol-3-phosphate acyltransferase (GPAM)
3. LysoPA(20:4(5Z,8Z,11Z,14Z)/0:0) + Linoleoyl-CoA => PA(20:4(5Z,8Z,11Z,14Z)/18:2(9Z,12Z)) + Coenzyme A; catalysed by 1-Acyl-sn-glycerol-3-phosphate acyltransferase epsilon (AGPAT5)
4. Cytidine triphosphate + PA(20:4(5Z,8Z,11Z,14Z)/18:2(9Z,12Z)) => Pyrophosphate + CDP-DG(20:4(5Z,8Z,11Z,14Z)/18:2(9Z,12Z)); catalysed by Phosphatidate cytidylyltransferase 2 (CDS2)
5. CDP-DG(20:4(5Z,8Z,11Z,14Z)/18:2(9Z,12Z)) + Glycerol 3-phosphate => PGP(20:4(5Z,8Z,11Z,14Z)/18:2(9Z,12Z)) + Cytidine monophosphate; catalysed by CDP-diacylglycerol--glycerol-3-phosphate 3-phosphatidyltransferase, mitochondrial (PGS1)

Proteins:
Glycerol-3-phosphate dehydrogenase [NAD(+)], cytoplasmic (GPD1, P21695); 1-Acyl-sn-glycerol-3-phosphate acyltransferase epsilon (AGPAT5, Q9NUQ2); Phosphatidate cytidylyltransferase 2 (CDS2, O95674); CDP-diacylglycerol--glycerol-3-phosphate 3-phosphatidyltransferase, mitochondrial (PGS1, Q32NB8); Phosphatidylglycerophosphatase and protein-tyrosine phosphatase 1 (PTPMT1, Q8WUK0); Cardiolipin synthase (CRLS1, Q9UJA2); Glycerol-3-phosphate acyltransferase

Genes in the diagram:
GPAM

Metabolites:
Arachidonyl-CoA; CDP-DG(18:1(9Z)/16:0); CDP-DG(20:4(5Z,8Z,11Z,14Z)/18:2(9Z,12Z)); Coenzyme A; Cytidine monophosphate; Cytidine triphosphate; Dihydroxyacetone phosphate; Glycerol 3-phosphate; Hydrogen Ion; Linoleoyl-CoA; LysoPA(20:4(5Z,8Z,11Z,14Z)/0:0); NAD; NADH; PA(20:4(5Z,8Z,11Z,14Z)/18:2(9Z,12Z)); PG(16:0/16:0); PGP(20:4(5Z,8Z,11Z,14Z)/18:2(9Z,12Z)); Phosphate; Pyrophosphate; Water

Description:
Cardiolipin (CL) is an important component of the inner mitochondrial membrane where it constitutes about 20% of the total lipid composition. It is essential for the optimal function of numerous enzymes that are involved in mitochondrial energy metabolism (Wikipedia). Cardiolipin biosynthesis occurs mainly in the mitochondria, but there also exists an alternative synthesis route for CDP-diacylglycerol that takes place in the endoplasmic reticulum. This second route may supplement this pathway. All membrane-localized enzymes are coloured dark green in the image. First, dihydroxyacetone phosphate (or glycerone phosphate) from glycolysis is used by the cytosolic enzyme glycerol-3-phosphate dehydrogenase [NAD(+)] to synthesize sn-glycerol 3-phosphate. Second, the mitochondrial outer membrane enzyme glycerol-3-phosphate acyltransferase esterifies an acyl-group to the sn-1 position of sn-glycerol 3-phosphate to form 1-acyl-sn-glycerol 3-phosphate (lysophosphatidic acid or LPA). Third, the enzyme 1-acyl-sn-glycerol-3-phosphate acyltransferase converts LPA into phosphatidic acid (PA or 1,2-diacyl-sn-glycerol 3-phosphate) by esterifying an acyl-group to the sn-2 position of the glycerol backbone. PA is then transferred to the inner mitochondrial membrane to continue cardiolipin synthesis. Fourth, magnesium-dependent phosphatidate cytidylyltransferase catalyzes the conversion of PA into CDP-diacylglycerol. Fifth, CDP-diacylglycerol--glycerol-3-phosphate 3-phosphatidyltransferase synthesizes phosphatidylglycerophosphate (PGP). Sixth, phosphatidylglycerophosphatase and protein-tyrosine phosphatase dephosphorylates PGP to form phosphatidylglycerol (PG). Last, cardiolipin synthase catalyzes the synthesis of cardiolipin by transferring a phosphatidyl group from a second CDP-diacylglycerol to PG. It requires a divalent metal cation cofactor.

References:
PMID 16678169, PMID 21173190, PMID 22409430, PMID 16460752, PMID 24549054, PMID 7772607, PMID 14702039, PMID 17974005